O-glycan degradation in Escherichia coli 96 154
Subsystem of AGORA2 Escherichia coli 96 154, a genome-scale metabolic model of Escherichia coli 96 154, version 2.01. It holds 5 reactions and 2 genes.

1. GD1b synthase (GD1BS)
   CMP-N-acetyl-beta-neuraminate(2-) + ganglioside GM1 <=> CMP + GD1b + H+  (cytosol)
   Genes: EC96154_RS05580

2. GD2 synthase (GD2S)
   N-Acetyl-D-galactosaminyl-1,4-beta-N-acetylneuraminyl-2,3-alpha-D- galactosyl-1,4-beta-D-glucosylceramide + CMP-N-acetyl-beta-neuraminate(2-) <=> CMP + GD2 + H+  (cytosol)
   Genes: EC96154_RS05580

3. GQ1 synthase (GQ1S)
   CMP-N-acetyl-beta-neuraminate(2-) + GT1a <=> CMP + GQ1 + H+  (cytosol)
   Genes: EC96154_RS05580

4. GT1b synthase (GT1BS)
   CMP-N-acetyl-beta-neuraminate(2-) + N-acetylneuraminosyl-D-galactosyl-N-acetyl-D-galactosaminyl-(N-acetylneuraminosyl)-D-galactosyl-D-glucosylceramide dianion <=> CMP + GT1b + H+  (cytosol)
   Genes: EC96154_RS05580

5. Sialidase, Cytosol (Neu2) (NEU23)
   GT1b + H2O => N-acetylneuraminate + GD1b  (cytosol)
   Genes: WP_000871512.1

Genes: EC96154_RS05580, WP_000871512.1